SRR9220674.asm1 (Gibbons-Lab/2021_microbiome_course_data): Alternate Carbon Metabolism
Organism: an organism or community that the file does not name
95 reactions and 73 genes.
The model file names no subsystems; reactions are grouped by the subsystem or pathway that their identifiers have in BiGG, VMH, KEGG or MetaCyc, so a group may be only a fragment of its pathway.

1. S-Propane-1,2-diol facilitated transport
   (S)-Propane-1,2-diol [extracellular space] <-> (S)-Propane-1,2-diol [cytosol]
   Genes: k141_53_21
   MetaNetX MNXR94684

2. Lacaldehyde reductase (S-propane-1,2-diol forming), EC 1.1.1.77
   H+ + L-Lactaldehyde + Nicotinamide adenine dinucleotide - reduced <-> (S)-Propane-1,2-diol + Nicotinamide adenine dinucleotide  (cytosol)
   Genes: k141_32_52 or k141_3_45
   Rhea 15933, 15934; KEGG R02258; MetaNetX MNXR95714

3. Arbutin 6-phosphate glucohydrolase, EC 3.2.1.86
   Arbutin 6-phosphate + H2O -> D-Glucose 6-phosphate + Hydroquinone  (cytosol)
   Genes: k141_3_41 or k141_64_43
   MetaNetX MNXR95165

4. Phosphoglucomutase, EC 5.4.2.2, 5.4.2.5, 5.4.2.8
   D-Glucose 1-phosphate <-> D-Glucose 6-phosphate  (cytosol)
   Genes: k141_11_1 or k141_14_22 or k141_24_37 or k141_45_27 or k141_51_1 or k141_53_80 or k141_64_10
   KEGG R08639; MetaNetX MNXR102548

5. N-acetylmuramate 6-phosphate hydrolase, EC 4.2.1.126
   N-acetylmuramate 6-phosphate + H2O -> N-Acetyl-D-glucosamine 6-phosphate + D-Lactate  (cytosol)
   Genes: k141_3_10
   Rhea 26410, 26411; KEGG R08555; MetaNetX MNXR95273

6. N-acetylglucosamine-6-phosphate deacetylase, EC 3.5.1.25
   N-Acetyl-D-glucosamine 6-phosphate + H2O -> Acetate + D-Glucosamine 6-phosphate  (cytosol)
   Genes: k141_74_79
   Rhea 22936, 22937; KEGG R02059; MetaNetX MNXR95528

7. Glucosamine-6-phosphate deaminase, EC 3.5.99.6
   D-Glucosamine 6-phosphate + H2O -> D-Fructose 6-phosphate + Ammonium  (cytosol)
   Genes: k141_14_20
   KEGG R00765; MetaNetX MNXR99905

8. Allulose 6-phosphate epimerase, EC 5.1.3.-
   Allulose 6-phosphate <-> D-Fructose 6-phosphate  (cytosol)
   Genes: k141_36_15
   KEGG R09031; MetaNetX MNXR95774

9. D-fructose 6-phosphate phosphatase
   D-Fructose 6-phosphate + H2O -> D-Fructose + Phosphate  (cytosol)
   Genes: k141_11_1 or k141_40_22 or k141_45_46 or k141_45_74 or k141_70_19
   MetaNetX MNXR99077

10. Hexokinase (D-fructose:ATP), EC 2.7.1.1, 2.7.1.4
   ATP + D-Fructose -> ADP + D-Fructose 6-phosphate + H+  (cytosol)
   Genes: k141_18_39 or k141_33_2 or k141_45_20
   KEGG R00867; MetaNetX MNXR100614

11. Mannitol-1-phosphate 5-dehydrogenase, EC 1.1.1.17
   D-Mannitol 1-phosphate + Nicotinamide adenine dinucleotide <-> D-Fructose 6-phosphate + H+ + Nicotinamide adenine dinucleotide - reduced  (cytosol)
   Rhea 19661, 19662; KEGG R02703; MetaNetX MNXR101311

12. Mannose-6-phosphate isomerase, EC 5.3.1.8
   D-Mannose 6-phosphate <-> D-Fructose 6-phosphate  (cytosol)
   Genes: k141_74_41
   KEGG R01819; MetaNetX MNXR101382

13. Sorbitol-6-phosphate dehydrogenase, EC 1.1.1.140
   Nicotinamide adenine dinucleotide + D-Sorbitol 6-phosphate <-> D-Fructose 6-phosphate + H+ + Nicotinamide adenine dinucleotide - reduced  (cytosol)
   Genes: k141_75_8
   Rhea 19837, 19838; KEGG R05607; MetaNetX MNXR104285

14. N-acetylmannosamine 6-phosphate epimerase, EC 5.1.3.9
   N-Acetyl-D-mannosamine 6-phosphate <-> N-Acetyl-D-glucosamine 6-phosphate  (cytosol)
   Genes: k141_45_21
   Rhea 25257, 25258; KEGG R02087; MetaNetX MNXR95804

15. Adenosine hydrolase, EC 3.2.2.1, 3.2.2.7, 3.2.2.8
   Adenosine + H2O -> Adenine + D-Ribose  (cytosol)
   Genes: k141_33_1
   Rhea 18669, 18670; KEGG R01245; MetaNetX MNXR95459

16. Ribokinase, EC 2.7.1.15
   ATP + D-Ribose -> ADP + H+ + Alpha-D-Ribose 5-phosphate  (cytosol)
   Genes: k141_33_2
   MetaNetX MNXR103431

17. Phosphopentomutase, EC 5.4.2.2, 5.4.2.7
   Alpha-D-Ribose 1-phosphate <-> Alpha-D-Ribose 5-phosphate  (cytosol)
   Genes: k141_14_22 or k141_24_37 or k141_51_1 or k141_53_80
   MetaNetX MNXR103115

18. Ribose 5-phosphate phosphatase
   H2O + Alpha-D-Ribose 5-phosphate -> Phosphate + D-Ribose  (cytosol)
   Genes: k141_11_1 or k141_40_22 or k141_45_46 or k141_45_74
   MetaNetX MNXR103410

19. Alcohol dehydrogenase (butanol), EC 1.1.1.-
   Butanol + Nicotinamide adenine dinucleotide <-> Butanal + H+ + Nicotinamide adenine dinucleotide - reduced  (cytosol)
   Genes: k141_3_45 or k141_63_122
   Rhea 33199, 33200; KEGG R03544; MetaNetX MNXR95728

20. Aldehyde dehydrogenase (butanal, NAD)
   Butanal + H2O + Nicotinamide adenine dinucleotide -> Butyrate (n-C4:0) + 2 H+ + Nicotinamide adenine dinucleotide - reduced  (cytosol)
   Genes: k141_32_52
   MetaNetX MNXR95755

21. Aldehyde dehydrogenase (phenylacetaldehyde, NAD), EC 1.2.1.39, 1.2.1.5
   H2O + Nicotinamide adenine dinucleotide + Phenylacetaldehyde <-> 2 H+ + Nicotinamide adenine dinucleotide - reduced + Phenylacetic acid  (cytosol)
   Genes: k141_32_52
   Rhea 21392, 21393; KEGG R02536; MetaNetX MNXR95743

22. Allose kinase, EC 2.7.1.55
   D-Allose + ATP -> ADP + D-Allose 6-phosphate + H+  (cytosol)
   KEGG R03576; MetaNetX MNXR95765

23. Allose 6-phosphate isomerase, EC 5.3.1.6
   D-Allose 6-phosphate <-> Allulose 6-phosphate  (cytosol)
   Genes: k141_61_1
   Rhea 28430, 28431; KEGG R09030; MetaNetX MNXR95766

24. N-acetyl-D-mannosamine kinase, EC 2.7.1.60
   N-Acetyl-D-mannosamine + ATP -> N-Acetyl-D-mannosamine 6-phosphate + ADP + H+  (cytosol)
   Genes: k141_74_47 or k141_79_44
   Rhea 25253, 25254; KEGG R02705; MetaNetX MNXR95805

25. L-fucose isomerase, EC 5.3.1.3
   D Arabinose <-> D-Ribulose  (cytosol)
   Rhea 13849, 13850; KEGG R01577; MetaNetX MNXR95909

26. L-arabinose isomerase, EC 5.3.1.4, 5.3.1.5
   L-Arabinose <-> L-Ribulose  (cytosol)
   MetaNetX MNXR95922

27. L-ribulokinase (L-ribulose), EC 2.7.1.16
   ATP + L-Ribulose -> ADP + H+ + L-Ribulose 5-phosphate  (cytosol)
   Rhea 22072, 22073; KEGG R02439; MetaNetX MNXR103433

28. L-ribulose-phosphate 4-epimerase, EC 5.1.3.4
   L-Ribulose 5-phosphate <-> D-Xylulose 5-phosphate  (cytosol)
   Genes: k141_36_15
   Rhea 22368, 22369; KEGG R05850; MetaNetX MNXR103434

29. Arginine deiminase, EC 3.5.3.6
   L-Arginine + H2O -> L-Citrulline + Ammonium  (cytosol)
   Genes: k141_22_1
   Rhea 19597, 19598; KEGG R00552; MetaNetX MNXR95941

30. 6-phospho-beta-glucosidase
   6-Phospho-beta-D-glucosyl-(1,4)-D-glucose + H2O -> D-Glucose 6-phosphate + D-Glucose  (cytosol)
   Genes: k141_15_18 or k141_3_41 or k141_64_43
   MetaNetX MNXR96242

31. 3,5-cyclic-nucleotide phosphodiesterase
   Cyclic diguanosine monophosphate + H2O -> 5-Phosphoguanylyl(3->5)guanosine + H+  (cytosol)
   Genes: k141_17_50
   MetaNetX MNXR96524

32. 2,3-diaminopropionate amonnia lyase, EC 4.3.1.15
   2,3-diaminopropionate + H2O + H+ -> 2 Ammonium + Pyruvate  (cytosol)
   Genes: k141_70_52
   Rhea 22084, 22085; KEGG R00195; MetaNetX MNXR97138

33. Methylisocitrate lyase, EC 4.1.3.30
   Methylisocitrate <-> Pyruvate + Succinate  (cytosol)
   Rhea 16809, 16810; KEGG R00409; MetaNetX MNXR101415

34. Diacetylchitobiose-6-phosphate hydrolase
   Diacetylchitobiose-6-phosphate + H2O -> N-Acetyl-D-glucosamine 6-phosphate + N-Acetyl-D-glucosamine  (cytosol)
   MetaNetX MNXR96671

35. Deoxyribokinase, EC 2.7.1.15
   ATP + Deoxyribose -> 2-Deoxy-D-ribose 5-phosphate + ADP + H+  (cytosol)
   Genes: k141_33_2
   KEGG R02750; MetaNetX MNXR97781

36. Deoxyribose-phosphate aldolase, EC 4.1.2.4
   2-Deoxy-D-ribose 5-phosphate -> Acetaldehyde + Glyceraldehyde 3-phosphate  (cytosol)
   Genes: k141_45_73
   Rhea 12821, 12822; KEGG R01066; MetaNetX MNXR97787

37. Aldehyde dehydrogenase (acetaldehyde, NAD), EC 1.2.1.3, 1.2.1.5
   Acetaldehyde + H2O + Nicotinamide adenine dinucleotide -> Acetate + 2 H+ + Nicotinamide adenine dinucleotide - reduced  (cytosol)
   Genes: k141_32_52
   Rhea 25294, 25295; KEGG R00710; MetaNetX MNXR95749

38. Aldehyde dehydrogenase (acetaldehyde, NADP), EC 1.2.1.-, 1.2.1.4, 1.2.1.5
   Acetaldehyde + H2O + Nicotinamide adenine dinucleotide phosphate -> Acetate + 2 H+ + Nicotinamide adenine dinucleotide phosphate - reduced  (cytosol)
   Genes: k141_32_52
   Rhea 25298, 25299; KEGG R00711; MetaNetX MNXR95750

39. Glyceraldehyde-3-phosphate phosphatase
   Glyceraldehyde 3-phosphate + H2O -> D-Glyceraldehyde + Phosphate  (cytosol)
   Genes: k141_45_75

40. Alcohol dehydrogenase (glycerol), EC 1.1.1.21, 1.1.1.72
   D-Glyceraldehyde + H+ + Nicotinamide adenine dinucleotide - reduced <-> Glycerol + Nicotinamide adenine dinucleotide  (cytosol)
   Genes: k141_3_45 or k141_63_122
   Rhea 30027, 30028; KEGG R01036; MetaNetX MNXR95709

41. Glycerol dehydrogenase, EC 1.1.1.6
   Glycerol + Nicotinamide adenine dinucleotide -> Dihydroxyacetone + H+ + Nicotinamide adenine dinucleotide - reduced  (cytosol)
   Genes: k141_14_7
   Rhea 13769, 13770; KEGG R01034; MetaNetX MNXR100326

42. Dihydroxyacetone phosphotransferase, EC 2.7.1.121
   Dihydroxyacetone + Phosphoenolpyruvate -> Dihydroxyacetone phosphate + Pyruvate  (cytosol)
   Genes: k141_60_29
   Rhea 18381, 18382; KEGG R01012; MetaNetX MNXR97364

43. Alkaline phosphatase, EC 3.1.3.1, 3.1.3.2
   Dihydroxyacetone phosphate + H2O -> Dihydroxyacetone + Phosphate  (cytosol)
   Genes: k141_11_1
   Rhea 51728, 51729; KEGG R01010; MetaNetX MNXR95764

44. Glycerol-3-phosphate dehydrogenase (NADP), EC 1.1.1.94
   Glycerol 3-phosphate + Nicotinamide adenine dinucleotide phosphate <-> Dihydroxyacetone phosphate + H+ + Nicotinamide adenine dinucleotide phosphate - reduced  (cytosol)
   Genes: k141_36_14
   Rhea 11096, 11097; KEGG R00844; MetaNetX MNXR99877

45. Tagatose-bisphosphate aldolase, EC 4.1.2.40
   D-Tagatose 1,6-biphosphate <-> Dihydroxyacetone phosphate + Glyceraldehyde 3-phosphate  (cytosol)
   Genes: k141_25_15
   Rhea 22948, 22949; KEGG R01069; MetaNetX MNXR104798

46. Glycerol kinase, EC 2.7.1.30
   ATP + Glycerol -> ADP + Glycerol 3-phosphate + H+  (cytosol)
   Genes: k141_51_17
   Rhea 21644, 21645; KEGG R00847; MetaNetX MNXR100348

47. Glycerol-3-phosphatase, EC 3.1.3.2, 3.1.3.21
   Glycerol 3-phosphate + H2O -> Glycerol + Phosphate  (cytosol)
   Genes: k141_45_46
   KEGG R00841; MetaNetX MNXR99894

48. D-fructose 1-phosphate phosphatase
   D-Fructose 1-phosphate + H2O -> D-Fructose + Phosphate  (cytosol)
   Genes: k141_11_1 or k141_40_22 or k141_45_46 or k141_45_74

49. Beta-fructofuranosidase, EC 3.2.1.26
   H2O + Sucrose 6-phosphate -> D-Fructose + D-Glucose 6-phosphate  (cytosol)
   Genes: k141_17_61 or k141_59_24
   KEGG R03921; MetaNetX MNXR99590

50. Fructose-1-phosphate kinase, EC 2.7.1.56
   ATP + D-Fructose 1-phosphate -> ADP + D-Fructose 1,6-bisphosphate + H+  (cytosol)
   Genes: k141_25_8 or k141_60_27 or k141_60_28 or k141_74_82
   Rhea 14213, 14214; MetaNetX MNXR99652

51. A-galactosidase (melibiose), EC 3.2.1.22
   H2O + Melibiose -> D-Galactose + D-Glucose  (cytosol)
   Genes: k141_40_28
   MetaNetX MNXR138470

52. Galactitol-1-phosphate dehydrogenase, EC 1.1.1.251
   Galactitol 1-phosphate + Nicotinamide adenine dinucleotide <-> H+ + Nicotinamide adenine dinucleotide - reduced + D-Tagatose 6-phosphate  (cytosol)
   KEGG R05571; MetaNetX MNXR100275

53. Phosphofructokinase, EC 2.7.1.11, 2.7.1.144, 2.7.1.56
   ATP + D-Tagatose 6-phosphate -> ADP + H+ + D-Tagatose 1,6-biphosphate  (cytosol)
   Genes: k141_17_58 or k141_74_82
   Rhea 12420, 12421; KEGG R03236; MetaNetX MNXR102509

54. Glycolate oxidase
   Glycolate + Ubiquinone-8 -> Glyoxylate + Ubiquinol-8  (cytosol)
   Genes: k141_32_31
   MetaNetX MNXR100339

55. Glycolate oxidase
   Glycolate + Menaquinone 8 -> Glyoxylate + Menaquinol 8  (cytosol)
   Genes: k141_32_31
   MetaNetX MNXR100340

56. Glycolate oxidase
   2-Demethylmenaquinone 8 + Glycolate -> 2-Demethylmenaquinol 8 + Glyoxylate  (cytosol)
   Genes: k141_32_31
   MetaNetX MNXR100341

57. Phosphogluconate phosphatase
   6-Phospho-D-gluconate + H2O -> D-Gluconate + Phosphate  (cytosol)
   Genes: k141_11_1 or k141_45_75

58. Hydroxypyruvate isomerase, EC 5.3.1.22
   Hydroxypyruvate <-> 2-Hydroxy-3-oxopropanoate  (cytosol)
   Rhea 11952, 11953; KEGG R01394; MetaNetX MNXR100692

59. Tartronate semialdehyde reductase, EC 1.1.1.60
   2-Hydroxy-3-oxopropanoate + H+ + Nicotinamide adenine dinucleotide - reduced <-> (R)-Glycerate + Nicotinamide adenine dinucleotide  (cytosol)
   Genes: k141_74_67
   Rhea 18845, 18846; KEGG R01745; MetaNetX MNXR100682

60. Hydroxypyruvate reductase (NADH), EC 1.1.1.26, 1.1.1.29, 1.1.1.81
   H+ + Hydroxypyruvate + Nicotinamide adenine dinucleotide - reduced -> (R)-Glycerate + Nicotinamide adenine dinucleotide  (cytosol)
   Genes: k141_17_54 or k141_39_21 or k141_71_41
   Rhea 17905, 17906; KEGG R01388; MetaNetX MNXR100325

61. Hydroxypyruvate reductase (NADPH), EC 1.1.1.79, 1.1.1.81
   H+ + Hydroxypyruvate + Nicotinamide adenine dinucleotide phosphate - reduced -> (R)-Glycerate + Nicotinamide adenine dinucleotide phosphate  (cytosol)
   Genes: k141_17_54
   Rhea 18657, 18658; KEGG R01392; MetaNetX MNXR100336

62. Ketoinositol reductase
   2-Inosose + H+ + Nicotinamide adenine dinucleotide phosphate - reduced -> Myo-Inositol + Nicotinamide adenine dinucleotide phosphate  (cytosol)
   Genes: k141_18_41
   MetaNetX MNXR100838

63. Myo-Inositol:oxygen oxidoreductase, EC 1.13.99.1
   Myo-Inositol + O2 <-> D-Glucuronate + H2O + H+  (cytosol)
   Rhea 23696, 23697; KEGG R01184; MetaNetX MNXR100839

64. B-galactosidase, EC 3.2.1.108, 3.2.1.23
   H2O + Lactose -> D-Galactose + D-Glucose  (cytosol)
   Genes: k141_53_14
   Rhea 10076, 10077; KEGG R01100, R06114; MetaNetX MNXR101000

65. Lactaldehyde dehydrogenase, EC 1.2.1.22
   H2O + L-Lactaldehyde + Nicotinamide adenine dinucleotide -> 2 H+ + L-Lactate + Nicotinamide adenine dinucleotide - reduced  (cytosol)
   Genes: k141_32_52
   Rhea 14277, 14278; KEGG R01446; MetaNetX MNXR101018

66. 2-Oxobutanoate formate lyase, EC 2.3.1.54
   2-Oxobutanoate + Coenzyme A -> Formate + Propanoyl-CoA  (cytosol)
   Genes: k141_17_63 or k141_25_28 or k141_25_29 or (k141_17_63 and k141_25_28) or (k141_17_63 and k141_25_28 and k141_25_29)
   Rhea 28054, 28055; KEGG R06987; MetaNetX MNXR102135

67. 2-methylcitrate synthase, EC 2.3.3.5
   H2O + Oxaloacetate + Propanoyl-CoA -> 2-Methylcitrate + Coenzyme A + H+  (cytosol)
   Genes: k141_70_17
   Rhea 23780, 23781; KEGG R00931; MetaNetX MNXR101417

68. Phosphate acetyltransferase, EC 2.3.1.222, 2.3.1.8
   Phosphate + Propanoyl-CoA -> Coenzyme A + Propanoyl phosphate  (cytosol)
   Genes: k141_71_9
   Rhea 28046, 28047; KEGG R00921; MetaNetX MNXR102416

69. Propionate kinase, EC 2.7.2.15
   ADP + Propanoyl phosphate <-> ATP + Propionate (n-C3:0)  (cytosol)
   Genes: k141_71_10 or k141_71_11
   MetaNetX MNXR95897

70. Phosphomannomutase, EC 5.4.2.8
   D-Mannose 1-phosphate <-> D-Mannose 6-phosphate  (cytosol)
   Genes: k141_14_22 or k141_24_37 or k141_51_1 or k141_53_80
   Rhea 11140, 11141; KEGG R01818; MetaNetX MNXR101729

71. Mannose 6-phosphate phosphatase
   H2O + D-Mannose 6-phosphate -> D-Mannose + Phosphate  (cytosol)
   Genes: k141_45_46 or k141_45_74 or k141_45_75 or k141_70_19
   Rhea 28554, 28555; MetaNetX MNXR101671

72. Hexokinase (D-mannose:ATP), EC 2.7.1.1, 2.7.1.7
   ATP + D-Mannose -> ADP + H+ + D-Mannose 6-phosphate  (cytosol)
   Genes: k141_45_20 or k141_74_47
   Rhea 11028, 11029; KEGG R01326; MetaNetX MNXR95795

73. Propane-1,2-diol:NADP+ 1-oxidoreductase, EC 1.1.1
   H+ + D-Lactaldehyde + Nicotinamide adenine dinucleotide phosphate - reduced -> (R)-Propane-1,2-diol + Nicotinamide adenine dinucleotide phosphate  (cytosol)
   Genes: k141_38_9
   MetaNetX MNXR103108

74. Ribulose-5-Phosphate Phosphatase
   H2O + D-Ribulose 5-phosphate -> Phosphate + D-Ribulose  (cytosol)
   Genes: k141_40_22

75. Sucrose hydrolyzing enzyme, EC 2.4.1.10, 2.4.1.4, 2.4.1.9, 3.2.1.10, 3.2.1.20, 3.2.1.26, 3.2.1.48
   H2O + Sucrose -> D-Fructose + D-Glucose  (cytosol)
   Genes: k141_17_61 or k141_45_36 or k141_59_24
   KEGG R00801, R06087; MetaNetX MNXR104638

76. D Tagatose 1 phosphate kinase
   ATP + D-Tagatose-1-phosphate -> ADP + 3 H+ + D-Tagatose 1,6-biphosphate  (cytosol)
   Genes: k141_60_27
   MetaNetX MNXR104664

77. Trehalose-6-phosphate hydrolase, EC 3.2.1.122, 3.2.1.93
   H2O + Alpha,alpha'-Trehalose 6-phosphate -> D-Glucose 6-phosphate + D-Glucose  (cytosol)
   Genes: k141_45_36
   Rhea 23008, 23009; KEGG R00837, R06113; MetaNetX MNXR104925

78. Trehalose-phosphatase, EC 3.1.3.12
   H2O + Alpha,alpha'-Trehalose 6-phosphate -> Phosphate + Trehalose  (cytosol)
   Genes: k141_71_10
   Rhea 23420, 23421; KEGG R02778, R06228; MetaNetX MNXR104926

79. Maltose trehalose isomerase, EC 5.4.99.16
   Trehalose <-> Maltose  (cytosol)
   Genes: k141_45_36
   Rhea 15145, 15146; KEGG R01557, R06218; MetaNetX MNXR101757

80. Amylomaltase (maltotriose), EC 2.4.1.25
   Maltose + Maltotriose -> D-Glucose + Maltotetraose  (cytosol)
   Genes: k141_17_9
   MetaNetX MNXR95800

81. Amylomaltase (maltotetraose), EC 2.4.1.25
   Maltose + Maltotetraose -> D-Glucose + Maltopentaose  (cytosol)
   Genes: k141_17_9
   MetaNetX MNXR95801

82. Amylomaltase (maltopentaose), EC 2.4.1.25
   Maltose + Maltopentaose -> D-Glucose + Maltohexaose  (cytosol)
   Genes: k141_17_9
   MetaNetX MNXR95802

83. Amylomaltase (maltohexaose), EC 2.4.1.25
   Maltose + Maltohexaose -> D-Glucose + Maltoheptaose  (cytosol)
   Genes: k141_17_9
   MetaNetX MNXR95803

84. Maltodextrin glucosidase (maltoheptaose), EC 3.2.1.20
   H2O + Maltoheptaose -> D-Glucose + Maltohexaose  (cytosol)
   Genes: k141_40_28 or k141_45_36
   MetaNetX MNXR101623

85. Maltodextrin glucosidase (maltohexaose), EC 3.2.1.20
   H2O + Maltohexaose -> D-Glucose + Maltopentaose  (cytosol)
   Genes: k141_40_28 or k141_45_36
   MetaNetX MNXR101622

86. Maltodextrin glucosidase (maltopentaose), EC 3.2.1.20, 3.2.1.74
   H2O + Maltopentaose -> D-Glucose + Maltotetraose  (cytosol)
   Genes: k141_40_28 or k141_45_36
   MetaNetX MNXR101621

87. Maltodextrin glucosidase (maltotetraose)
   H2O + Maltotetraose -> D-Glucose + Maltotriose  (cytosol)
   Genes: k141_40_28 or k141_45_36
   MetaNetX MNXR101620

88. Maltodextrin glucosidase (maltotriose), EC 3.2.1.20
   H2O + Maltotriose -> D-Glucose + Maltose  (cytosol)
   Genes: k141_40_28 or k141_45_36
   MetaNetX MNXR101619

89. Maltodextrin phosphorylase (maltopentaose), EC 2.4.1.1
   Maltopentaose + Phosphate <-> D-Glucose 1-phosphate + Maltotetraose  (cytosol)
   Genes: k141_17_10 or k141_40_24
   Rhea 29647, 29648; MetaNetX MNXR101632

90. Maltodextrin phosphorylase (maltohexaose), EC 2.4.1.1
   Maltohexaose + Phosphate <-> D-Glucose 1-phosphate + Maltopentaose  (cytosol)
   Genes: k141_17_10 or k141_40_24
   Rhea 29683, 29684; MetaNetX MNXR101633

91. Maltodextrin phosphorylase (maltoheptaose), EC 2.4.1.1
   Maltoheptaose + Phosphate <-> D-Glucose 1-phosphate + Maltohexaose  (cytosol)
   Genes: k141_17_10 or k141_40_24
   MetaNetX MNXR101634

92. Maltooligosyltrehalose synthase (maltotetraose)
   Maltotetraose -> Maltosyltrehalose  (cytosol)
   Genes: k141_40_28
   MetaNetX MNXR101711

93. Maltooligosyltrehalose trehalohydrolase (maltosyltrehalose)
   H2O + Maltosyltrehalose -> Maltose + Trehalose  (cytosol)
   Genes: k141_40_28
   MetaNetX MNXR101706

94. Alpha,alpha-trehalase (periplasm), EC 3.2.1.28
   H2O + Trehalose -> 2 D-Glucose  (periplasm)
   Rhea 20868, 20869; KEGG R00010, R06103; MetaNetX MNXR95163

95. UDPglucose 4-epimerase, EC 5.1.3.2
   UDPglucose <-> UDPgalactose  (cytosol)
   Genes: k141_17_8 or k141_79_18 or k141_79_19 or k141_79_6
   Rhea 22168, 22169; KEGG R00291; MetaNetX MNXR143428